Pathway: Mycolic acid biosynthesis - Pseudomonas sp. NS1(2017)
KEGG pathway psns00074
Organism: Pseudomonas sp. NS1(2017) (Prokaryotes > Bacteria > other Gammaproteobacteria > Pseudomonas)
Genes are placed on KEGG's reference pathway by orthology. The organism may not use every step.
Only part of this genome's gene assignments is listed here.
Class: Metabolism > Lipid metabolism

[Reactions]
* Malonyl-CoA + Acyl-carrier protein => Malonyl-[acyl-carrier protein]. Malonyl-CoA + Acyl-carrier protein <=> CoA + Malonyl-[acyl-carrier protein] (R01626, EC 2.3.1.39). Catalysed by [acyl-carrier-protein] S-malonyltransferase: fabD (CI807_29740).
* Apo-[acyl-carrier protein] => Acyl-carrier protein. CoA + Apo-[acyl-carrier protein] <=> Adenosine 3',5'-bisphosphate + Acyl-carrier protein (R01625, EC 2.7.8.7). Catalysed by enterobactin synthetase component D / holo-[acyl-carrier protein] synthase: CI807_29820.
